One subsystem of GCA_010120595.1 (dienerlab/2026_strain_course), a genome-scale metabolic model of an organism or community that the file does not name: 4 reactions and 2 genes.

1. AMP:diphosphate phospho-D-ribosyltransferase, EC 2.4.2.8
   PRPP + Adenine => PPi + H+ + AMP  (cytosol)
   Genes: CP038020_1_1754 or CP038020_1_422

2. GMP:diphosphate 5-phospho-alpha-D-ribosyltransferase, EC 2.4.2.8
   PRPP + Guanine => PPi + H+ + GMP  (cytosol)
   Genes: CP038020_1_1754 or CP038020_1_422

3. 1-(5'-Phosphoribosyl)-5-amino-4-imidazolecarboxamide:pyrophosphate phosphoribosyltransferase, EC 2.4.2.7
   PRPP + 5-Amino-4-imidazolecarboxyamide => PPi + H+ + AICAR  (cytosol)
   Genes: CP038020_1_1754

4. adenine phosphoribosyltransferase, EC 2.4.2.7
   PPi + H+ + AICAR <=> PRPP + C04051  (cytosol)
   Genes: CP038020_1_1754

Genes: CP038020_1_1754, CP038020_1_422

Subsystem: adenine and adenosine salvage II